# Glyoxylate and dicarboxylate metabolism - Sedimentibacter sp. MB35-C1
KEGG pathway sedm00630
Organism: Sedimentibacter sp. MB35-C1 (Prokaryotes > Bacteria > other Bacillota > Sedimentibacter)
Derived from the reference map by orthology, which does not show that the pathway is active here.
Only part of this genome's gene assignments is listed here.
Class: Metabolism > Carbohydrate metabolism

Reactions:
  (2S)-Ethylmalonyl-CoA <=> (2R)-Ethylmalonyl-CoA (R09979, EC 5.1.99.1). Catalysed by methylmalonyl-CoA/ethylmalonyl-CoA epimerase: mce (RBQ61_14400).
  (S)-Methylmalonyl-CoA => (R)-Methylmalonyl-CoA. (R)-Methylmalonyl-CoA <=> (S)-Methylmalonyl-CoA (R02765, EC 5.1.99.1). Catalysed by methylmalonyl-CoA/ethylmalonyl-CoA epimerase: mce.
  Glycine => L-Serine. 5,10-Methylenetetrahydrofolate + Glycine + H2O <=> Tetrahydrofolate + L-Serine (R00945, EC 2.1.2.1). Catalysed by glycine hydroxymethyltransferase: glyA (RBQ61_03020), glyA (RBQ61_05150).
  Glycine => Ammonia. Glycine + Tetrahydrofolate + NAD+ <=> 5,10-Methylenetetrahydrofolate + Ammonia + CO2 + NADH + H+ (R01221, EC 1.4.1.27). Catalysed by glycine cleavage system P protein (glycine dehydrogenase) subunit 1: gcvPA (RBQ61_05010), gcvPA (RBQ61_10060); dihydrolipoyl dehydrogenase: lpdA (RBQ61_05020), lpdA (RBQ61_07810), lpdA (RBQ61_09120); glycine cleavage system T protein (aminomethyltransferase): gcvT (RBQ61_05000); glycine cleavage system H protein: gcvH (RBQ61_05005).
  L-Glutamate => L-Glutamine. ATP + L-Glutamate + Ammonia <=> ADP + Orthophosphate + L-Glutamine (R00253, EC 6.3.1.2). Catalysed by glutamine synthetase: RBQ61_17030.
  4-Hydroxy-2-oxoglutarate <=> Pyruvate + Glyoxylate (R00470, EC 4.1.3.42). Catalysed by 2-dehydro-3-deoxyphosphogluconate aldolase / (4S)-4-hydroxy-2-oxoglutarate aldolase: eda (RBQ61_01025).
